Nitrotoluene degradation in Cyanothece sp. (strain PCC 8802)
Subsystem of Path2Models BMID000000141964, a genome-scale metabolic model of Cyanothece sp. (strain PCC 8802). It holds 4 reactions and 6 genes.
The model assigns no subsystems; reactions are grouped by the KEGG pathway of their KEGG reaction, so a group may be only a fragment of its pathway. Arrows are two-way because the pipeline did not curate directions.

reaction | equation | compartment | EC | gene rule | PMID
MNXR17778_i: R08034 | 2,4-Diamino-6-nitrotoluene <-> 2,4-Diamino-6-hydroxylaminotoluene | intracellular | 1.12.7.2, 1.12.99.6, 1.2.7.1, 1.2.7.4, 1.2.99.2, 2.1.1.245 | Cyan8802_0377 or Cyan8802_0379 or Cyan8802_2907 or Cyan8802_2908 | -
MNXR17785_i: R08042 | H2O + 2-hydroxylamino-4,6-dinitrotoluene + 2 NAD(+) <-> 2 H(+) + 2 NADH(2-) + 2,4,6-trinitrotoluene | intracellular | 1.-.-.- | Cyan8802_0101 or Cyan8802_1691 | -
MNXR17762_i: R08017 | 2 H(+) + 2 NADH(2-) + 2,4,6-trinitrotoluene <-> 4-hydroxylamino-2,6-dinitrotoluene + H2O + 2 NAD(+) | intracellular | 1.-.-.- | Cyan8802_0101 or Cyan8802_1691 | -
MNXR8970_i: R08014 | 2 H(+) + 2,4,6-trinitrotoluene + 2 NADPH <-> 4-hydroxylamino-2,6-dinitrotoluene + H2O + 2 NADP(+) | intracellular | 1.-.-.-, 1.7.1.- | Cyan8802_0101 or Cyan8802_1691 | -